Clostridium difficile 630 (csbl/Jenior_CdifficileGENRE_2021): Glycine, serine and threonine metabolism
Organism: Clostridioides difficile 630
22 reactions and 31 genes.
The model file names no subsystems; reactions are grouped by the subsystem or pathway that their identifiers have in BiGG, VMH, KEGG or MetaCyc, so a group may be only a fragment of its pathway.

reaction | equation | compartment | EC | gene rule | PMID
ATP:L-aspartate 4-phosphotransferase | ATP + L-Aspartate -> ADP + 4-Phospho-L-aspartate | cytosol | 2.7.2.4 | 272563.8.peg.1389 or 272563.8.peg.2161 | -
L-Aspartate-4-semialdehyde:NADP+ oxidoreductase (phosphorylating) | NADPH + H+ + 4-Phospho-L-aspartate -> NADP + Phosphate + L-Aspartate4-semialdehyde | cytosol | 1.2.1.11 | 272563.8.peg.3377 or 272563.8.peg.3377 | -
L-Homoserine:NAD+ oxidoreductase | NAD + L-Homoserine <-> NADH + H+ + L-Aspartate4-semialdehyde | cytosol | 1.1.1.3 | 272563.8.peg.1224 or 272563.8.peg.2531 or 272563.8.peg.1655 | -
L-Homoserine:NADP+ oxidoreductase | NADP + L-Homoserine <-> NADPH + H+ + L-Aspartate4-semialdehyde | cytosol | 1.1.1.3 | - | -
ATP:(R)-glycerate 3-phosphotransferase | ATP + Glycerate -> ADP + H+ + 3-Phosphoglycerate | cytosol | 2.7.1.31 | 272563.8.peg.3228 or 272563.8.peg.1421 | -
3-Phospho-D-glycerate:NAD+ 2-oxidoreductase | NAD + 3-Phosphoglycerate <-> NADH + H+ + 3-Phosphonooxypyruvate | cytosol | 1.1.1.95 | 272563.8.peg.1046 or 272563.8.peg.3464 | -
ATP:L-homoserine O-phosphotransferase | ATP + L-Homoserine -> ADP + H+ + O-Phospho-L-homoserine | cytosol | 2.7.1.39 | 272563.8.peg.2230 | -
O-phospho-L-homoserine phosphate-lyase (adding water;L-threonine-forming) | H2O + O-Phospho-L-homoserine -> Phosphate + L-Threonine | cytosol | 4.2.3.1, 4.2.99.2 | 272563.8.peg.2229 | -
L-threonine ammonia-lyase (2-oxobutanoate-forming) | L-Threonine -> NH3 + 2-Oxobutyrate | cytosol | 4.3.1.19 | 272563.8.peg.2636 | -
L-Threonine:NAD+ oxidoreductase | NAD + L-Threonine <-> NADH + H+ + L-2-Amino-acetoacetate | cytosol | 1.1.1.103 | 272563.8.peg.1881 or 272563.8.peg.1881 | -
L-threonine acetaldehyde-lyase (glycine-forming) | L-Threonine <-> Glycine + Acetaldehyde | cytosol | 4.1.2.5 | 272563.8.peg.2716 | -
5,10-Methylenetetrahydrofolate:glycine hydroxymethyltransferase | H2O + Glycine + 5-10-Methylenetetrahydrofolate <-> L-Serine + Tetrahydrofolate | cytosol | 2.1.2.1 | 272563.8.peg.2853 or 272563.8.peg.2962 | -
L-serine ammonia-lyase | L-Serine -> NH3 + Pyruvate | cytosol | 4.2.1.13, 4.3.1.17, 4.3.1.19 | 272563.8.peg.3375 and 272563.8.peg.3375 | -
L-Serine:pyruvate aminotransferase | Pyruvate + L-Serine <-> L-Alanine + Hydroxypyruvate | cytosol | 2.6.1.51 | 272563.8.peg.1045 | -
L-serine hydro-lyase [adding 1-C-(indol-3-yl)glycerol 3-phosphate; L-tryptophan and glyceraldehyde-3-phosphate-forming] | L-Serine + Indoleglycerol phosphate -> H2O + L-Tryptophan + Glyceraldehyde3-phosphate | cytosol | 4.2.1.20 | 272563.8.peg.3582 | -
S-aminomethyldihydrolipoylprotein:(6S)-tetrahydrofolate aminomethyltransferase (ammonia-forming) | Tetrahydrofolate + S-Aminomethyldihydrolipoylprotein -> NH3 + 5-10-Methylenetetrahydrofolate + Dihydrolipolprotein | cytosol | 2.1.2.10 | - | -
dihydrolipoylprotein:NAD+ oxidoreductase | NAD + Dihydrolipolprotein <-> NADH + H+ + Lipoylprotein | cytosol | 1.8.1.4 | - | -
glycine:lipoylprotein oxidoreductase (decarboxylating and acceptor-aminomethylating) | Glycine + H+ + Lipoylprotein -> CO2 + S-Aminomethyldihydrolipoylprotein | cytosol | 1.4.4.2 | 272563.8.peg.1735 or 272563.8.peg.1734 | -
L-Arginine:glycine amidinotransferase | Glycine + L-Arginine <-> Ornithine + Glycocyamine | cytosol | 2.1.4.1 | 272563.8.peg.2218 or 272563.8.peg.2446 or 272563.8.peg.3250 | -
O-phospho-L-serine phosphohydrolase | H2O + phosphoserine -> Phosphate + L-Serine | cytosol | 3.1.3.3 | 272563.8.peg.1034 or 272563.8.peg.330 | -
Choline monooxygenase (NADP) | NADP + Choline <-> NADPH + H+ + Betaine aldehyde | cytosol | 1.1.1.-, 1.1.1.1 | 272563.8.peg.3111 or 272563.8.peg.3150 or 272563.8.peg.3249 or 272563.8.peg.354 | -
choline dehydrogenase | NAD + Choline <-> NADH + H+ + Betaine aldehyde | cytosol | 1.1.1.1 | 272563.8.peg.3111 or 272563.8.peg.3150 or 272563.8.peg.3249 or 272563.8.peg.354 | -